Sulfur metabolism in Arabidopsis thaliana
Subsystem of Model Exported from COBRA Toolbox (emilpaulitz/PCM), a genome-scale metabolic model of Arabidopsis thaliana. It holds 7 reactions and 5 genes.

1. O3-acetyl-L-serine:hydrogen-sulfide 2-amino-2-carboxyethyltransferase;, EC 2.5.1.47
   Hydrosulfide + O-Acetyl-L-serine -> Acetate + Cysteine  (chloroplast)
   Genes: HHK36_019989

2. sulfite:oxygen oxidoreductase, EC 1.8.3.1
   H2O, water + O2, oxygen + Sulfite -> Hydrogen peroxide + Sulfate  (chloroplast)
   Note: Imported from aragem model, gpr from Uniprot

3. 3'-phospho-5'-adenylyl sulfate 3'-phosphohydrolase, EC 3.1.3.7
   H2O, water + 3'-Phosphoadenylyl sulfate -> Orthophosphate + 4 H+, proton + Adenosine 5-phosphosulfate  (chloroplast)
   Note: Imported from aragem model, gpr from Uniprot

4. ATP:adenylylsulfate 3'-phosphotransferase, EC 2.7.1.25
   Adenosine 5-triphosphate + 3 H+, proton + Adenosine 5-phosphosulfate -> Adenosine 5-diphosphate + 3'-Phosphoadenylyl sulfate  (chloroplast)
   Genes: APK or APK4 or AKN2
   Note: Imported from aragem model, gpr from Uniprot

5. O4-succinyl-L-homoserine:hydrogen sulfide S-(3-amino-3-carboxypropyl)transferase;, EC 2.5.1.48
   H+, proton + Hydrosulfide + O-Succinyl-L-homoserine -> Homocysteine + Succinate  (chloroplast)
   Note: Imported from aragem model, gpr from Uniprot

6. succinyl-CoA:L-homoserine O-succinyltransferase, EC 2.3.1.46
   H+, proton + Homoserine + Succinyl-CoA <-> CoA + O-Succinyl-L-homoserine  (chloroplast)
   Genes: unknown gene

7. adenylylsulfate sulfohydrolase, EC 3.6.2.1
   H2O, water + Adenosine 5-phosphosulfate -> Adenosine 5-monophosphate + Sulfate + 2 H+, proton  (chloroplast)
   Genes: HIT3
   Note: Imported from aragem model, gpr from Uniprot